Cardiolipin Biosynthesis CL(14:0/18:1(9Z)/18:1(9Z)/18:1(9Z)) (SMP0083069, PW084087)

Organism: Caenorhabditis elegans
Category: Metabolic

Description:
Cardiolipin (CL) is an important component of the inner mitochondrial membrane where it constitutes about 20% of the total lipid composition. It is essential for the optimal function of numerous enzymes that are involved in mitochondrial energy metabolism (Wikipedia). Cardiolipin biosynthesis occurs mainly in the mitochondria, but there also exists an alternative synthesis route for CDP-diacylglycerol that takes place in the endoplasmic reticulum. This second route may supplement this pathway. All membrane-localized enzymes are coloured dark green in the image. First, dihydroxyacetone phosphate (or glycerone phosphate) from glycolysis is used by the cytosolic enzyme glycerol-3-phosphate dehydrogenase [NAD(+)] to synthesize sn-glycerol 3-phosphate. Second, the mitochondrial outer membrane enzyme glycerol-3-phosphate acyltransferase esterifies an acyl-group to the sn-1 position of sn-glycerol 3-phosphate to form 1-acyl-sn-glycerol 3-phosphate (lysophosphatidic acid or LPA). Third, the enzyme 1-acyl-sn-glycerol-3-phosphate acyltransferase converts LPA into phosphatidic acid (PA or 1,2-diacyl-sn-glycerol 3-phosphate) by esterifying an acyl-group to the sn-2 position of the glycerol backbone. PA is then transferred to the inner mitochondrial membrane to continue cardiolipin synthesis. Fourth, magnesium-dependent phosphatidate cytidylyltransferase catalyzes the conversion of PA into CDP-diacylglycerol. Fifth, CDP-diacylglycerol--glycerol-3-phosphate 3-phosphatidyltransferase synthesizes phosphatidylglycerophosphate (PGP). Sixth, phosphatidylglycerophosphatase and protein-tyrosine phosphatase dephosphorylates PGP to form phosphatidylglycerol (PG). Last, cardiolipin synthase catalyzes the synthesis of cardiolipin by transferring a phosphatidyl group from a second CDP-diacylglycerol to PG.

Reactions:
1. NADH + Dihydroxyacetone phosphate + Hydrogen Ion => NAD + Glycerol 3-phosphate; catalysed by Glycerol-3-phosphate dehydrogenase [NAD(+)], cytoplasmic (gpdh-2)
2. Tetradecanoyl-CoA + Glycerol 3-phosphate => Coenzyme A + LPA(14:0/0:0); catalysed by Probable glycerol-3-phosphate acyltransferase, mitochondrial (acl-6)
3. Oleoyl-CoA + LPA(14:0/0:0) => Coenzyme A + PA(14:0/18:1(9Z)); catalysed by Putative 1-acyl-sn-glycerol-3-phosphate acyltransferase acl-1 (acl-1)
4. Transport: PA(14:0/18:1(9Z)) [Mitochondrial Outer Membrane] => PA(14:0/18:1(9Z)) [Mitochondrial Inner Membrane]
5. Cytidine triphosphate + PA(14:0/18:1(9Z)) => CDP-DG(14:0/18:1(9Z)) + Pyrophosphate; catalysed by Phosphatidate cytidylyltransferase (cdgs-1); EC 2.7.7.41
6. CDP-DG(14:0/18:1(9Z)) + Glycerol 3-phosphate => Cytidine monophosphate + PGP(14:0/18:1(9Z)); catalysed by CDP-diacylglycerol--glycerol-3-phosphate 3-phosphatidyltransferase (pgs-1); EC 2.7.8.5
7. Water + PGP(14:0/18:1(9Z)) => PG(14:0/18:1(9Z)) + Phosphate; catalysed by Uncharacterized protein (F13D11.3)
8. PG(14:0/18:1(9Z)) + CDP-DG(18:1(9Z)/18:1(9Z)) => Cytidine monophosphate + CL(14:0/18:1(9Z)/18:1(9Z)/18:1(9Z)); catalysed by Probable cardiolipin synthase (CMP-forming) (crls-1)

Linked pathways:
Glycolysis via Dihydroxyacetone phosphate

Proteins:
Probable glycerol-3-phosphate dehydrogenase 2 (gpdh-2, P34517); Probable cardiolipin synthase (CMP-forming) (crls-1, O01916); Uncharacterized protein (F13D11.3, Q19388); CDP-diacylglycerol--glycerol-3-phosphate 3-phosphatidyltransferase (pgs-1, Q9BL79); Phosphatidate cytidylyltransferase (cdgs-1, P53439); Putative 1-acyl-sn-glycerol-3-phosphate acyltransferase acl-1 (acl-1, Q93841); Probable glycerol-3-phosphate acyltransferase, mitochondrial (acl-6, Q22949)

Metabolites:
CDP-DG(14:0/18:1(9Z)); CDP-DG(18:1(9Z)/18:1(9Z)); CL(14:0/18:1(9Z)/18:1(9Z)/18:1(9Z)); Coenzyme A; Cytidine monophosphate; Cytidine triphosphate; Dihydroxyacetone phosphate; Glycerol 3-phosphate; Hydrogen Ion; LPA(14:0/0:0); NAD; NADH; Oleoyl-CoA; PA(14:0/18:1(9Z)); PG(14:0/18:1(9Z)); PGP(14:0/18:1(9Z)); Phosphate; Pyrophosphate; Tetradecanoyl-CoA; Water